One subsystem of 163_or_mb1_mdr_rdr_dp_mb2_lib_bz_fix (JorgeAEP/JorgeEspejel_MasterThesis), a genome-scale metabolic model of an organism or community that the file does not name: 19 reactions and 15 genes.
The model file names no subsystems; reactions are grouped by the subsystem or pathway that their identifiers have in BiGG, VMH, KEGG or MetaCyc, so a group may be only a fragment of its pathway.

1. Ampicilin  transport out via proton antiport TtgABC system  cytoplasmexternal
   Ampicillin [cytosol] + H+ [periplasm] => Ampicillin [extracellular space] + H+ [cytosol]
   Genes: (PLDIME_00798 and PLDIME_00799 and PLDIME_00800) or (PLDIME_01247 and PLDIME_01248 and PLDIME_01249)

2. Ampicilin  transport out via proton antiport TtgABC system  periplasmexternal
   Ampicillin [periplasm] + H+ [periplasm] => Ampicillin [extracellular space] + H+ [cytosol]
   Genes: (PLDIME_00798 and PLDIME_00799 and PLDIME_00800) or (PLDIME_01247 and PLDIME_01248 and PLDIME_01249)

3. Chloramphenicol extrusion
   Chloramphenicol [cytosol] + H+ [periplasm] => Chloramphenicol [extracellular space] + H+ [cytosol]
   Genes: (PLDIME_00798 and PLDIME_00799 and PLDIME_00800) or (PLDIME_01247 and PLDIME_01248 and PLDIME_01249)

4. Chloramphenicol extrusion via ABC system
   ATP [cytosol] + Chloramphenicol [cytosol] + H2O [cytosol] => ADP [cytosol] + Chloramphenicol [extracellular space] + H+ [cytosol] + Phosphate [cytosol]
   Genes: PLDIME_05569 and PLDIME_05570 and PLDIME_05571

5. Formaldehyde extrusion pump
   Formaldehyde [cytosol] + H+ [periplasm] => Formaldehyde [extracellular space] + H+ [cytosol]
   Genes: PLDIME_04968 and PLDIME_04969 and PLDIME_04970

6. Formaldehyde extrusion  pp
   Formaldehyde [cytosol] + H+ [periplasm] => Formaldehyde [periplasm] + H+ [cytosol]
   Genes: PLDIME_05856

7. Indole 3 acetic acid export  periplasm
   H+ [periplasm] + Indole 3 acetate [cytosol] => H+ [cytosol] + Indole 3 acetate [periplasm]
   Genes: PLDIME_01281

8. Indole transport out via proton antiport  cytosolexternal
   H+ [periplasm] + Indole [cytosol] => H+ [cytosol] + Indole [extracellular space]
   Genes: (PLDIME_00798 and PLDIME_00799 and PLDIME_00800) or (PLDIME_01247 and PLDIME_01248 and PLDIME_01249)

9. Indole transport out via proton antiport  periplasmexternal
   H+ [periplasm] + Indole [periplasm] => H+ [cytosol] + Indole [extracellular space]
   Genes: (PLDIME_00798 and PLDIME_00799 and PLDIME_00800) or (PLDIME_01247 and PLDIME_01248 and PLDIME_01249)

10. M xylene  transport out via proton antiport  cytosolexternal
   H+ [periplasm] + M-Xylene [cytosol] => H+ [cytosol] + M-Xylene [extracellular space]
   Genes: (PLDIME_00798 and PLDIME_00799 and PLDIME_00800) or (PLDIME_01247 and PLDIME_01248 and PLDIME_01249)

11. M xylene transport out via proton antiport  periplasmexternal
   H+ [periplasm] + M-Xylene [periplasm] => H+ [cytosol] + M-Xylene [extracellular space]
   Genes: (PLDIME_00798 and PLDIME_00799 and PLDIME_00800) or (PLDIME_01247 and PLDIME_01248 and PLDIME_01249)

12. Phenylethanol extrusiont via ABC system
   ATP [cytosol] + H2O [cytosol] + Phenylethyl alcohol [cytosol] => ADP [cytosol] + H+ [cytosol] + Phenylethyl alcohol [extracellular space] + Phosphate [cytosol]
   Genes: PLDIME_05569 and PLDIME_05570 and PLDIME_05571

13. P xylene  transport out via proton antiport  cytosolexternal
   H+ [periplasm] + P-methyltoluene [cytosol] => H+ [cytosol] + P-methyltoluene [extracellular space]
   Genes: (PLDIME_00798 and PLDIME_00799 and PLDIME_00800) or (PLDIME_01247 and PLDIME_01248 and PLDIME_01249)

14. P xylene transport out via proton antiport  periplasmexternal
   H+ [periplasm] + P-methyltoluene [periplasm] => H+ [cytosol] + P-methyltoluene [extracellular space]
   Genes: (PLDIME_00798 and PLDIME_00799 and PLDIME_00800) or (PLDIME_01247 and PLDIME_01248 and PLDIME_01249)

15. Toluene  transport out via proton antiport  cytosolexternal
   H+ [periplasm] + Toluene [cytosol] => H+ [cytosol] + Toluene [extracellular space]
   Genes: (PLDIME_00798 and PLDIME_00799 and PLDIME_00800) or (PLDIME_01247 and PLDIME_01248 and PLDIME_01249)

16. Toluene  transport out via proton antiport  cytosolperiplasm
   H+ [periplasm] + Toluene [cytosol] => H+ [cytosol] + Toluene [periplasm]
   Genes: PLDIME_02508

17. Toluene transport out via proton antiport  periplasmexternal
   H+ [periplasm] + Toluene [periplasm] => H+ [cytosol] + Toluene [extracellular space]
   Genes: (PLDIME_00798 and PLDIME_00799 and PLDIME_00800) or (PLDIME_01247 and PLDIME_01248 and PLDIME_01249)

18. Tetracycline transport via TtgABC  system
   H+ [periplasm] + Tetracycline [cytosol] => H+ [cytosol] + Tetracycline [extracellular space]
   Genes: (PLDIME_00798 and PLDIME_00799 and PLDIME_00800) or (PLDIME_01247 and PLDIME_01248 and PLDIME_01249)

19. Tetracycline Efflux  MSF
   H+ [periplasm] + Tetracycline [cytosol] => H+ [cytosol] + Tetracycline [periplasm]
   Genes: PLDIME_02508

Subsystem: Transport, solvent extrusion